One subsystem of blankName (saracardoso/Metabolic_Models), a genome-scale metabolic model of Homo sapiens: 21 reactions and 29 genes.

- ATP + galactose -> ADP + alpha-D-galactose-1-phosphate + H+ in the cytosol. MAR04130 (EC 2.7.1.6), encoded by GALK1 or GALK2. MetaNetX MNXR99985. Closed in the default model.
- glucose-1-phosphate + UDP-galactose <-> alpha-D-galactose-1-phosphate + UDP-glucose in the cytosol. MAR04131 (EC 2.7.7.12), encoded by GALT. KEGG R00955; MetaNetX MNXR105090.
- alpha-D-galactose-1-phosphate + H+ + UTP -> PPi + UDP-galactose in the cytosol. MAR08767 (EC 2.7.7.12), encoded by GALT. KEGG R00502; MetaNetX MNXR100027.
- UDP-galactose <-> UDP-glucose in the cytosol. MAR04128 (EC 5.1.3.2), encoded by GALE. PMID 191453, 845161. KEGG R00291; MetaNetX MNXR105057.
- galactose-1-phosphate + UDP-glucose -> glucose-1-phosphate + UDP-galactose in the cytosol. MAR04132 (EC 2.7.7.12), encoded by GALT. PMID 10993714. KEGG R00955; MetaNetX MNXR105090.
- glucose-1-phosphate + H+ + UTP -> PPi + UDP-glucose in the cytosol. MAR03944 (EC 2.7.7.9), encoded by UGP2. PMID 223665, 4433565, 4436332, 6318818, 6320876, 8612650. KEGG R00289; MetaNetX MNXR100022.
- H2O + sucrose -> fructose + glucose in the extracellular. MAR04303 (EC 3.2.1.10, 3.2.1.20, 3.2.1.48), encoded by SI or GAA or GANC or MGAM. PMID 12055199. KEGG R00801; MetaNetX MNXR104638.
- 3-keto-beta-D-galactose + glucose -> 3-ketolactose + H2O in the extracellular. MAR04832 (EC 3.2.1.23), encoded by LCT and GLB1L and GLB1 and TMPPE. PMID 3109378. KEGG R04783; MetaNetX MNXR105374, MNXR109113. Closed in the default model.
- lactose + NAD+ <-> 3-ketolactose + H+ + NADH in the extracellular. MAR04831 (EC 1.1.99.13), no gene assigned. KEGG R01680; MetaNetX MNXR107115.
- ATP + galactose -> ADP + galactose-1-phosphate + H+ in the cytosol. MAR04414 (EC 2.7.1.6), encoded by GALK1 or GALK2 or FAM227B. PMID 8908517. KEGG R01092; MetaNetX MNXR99985.
- H2O + lactose -> galactose + glucose in the extracellular. MAR04415 (EC 3.2.1.23, 3.2.1.108), encoded by LCT and GLB1L and GLB1 and TMPPE. PMID 6786877. KEGG R01100; MetaNetX MNXR101000.
- galactosylglycerol + H2O -> galactose + glycerol in the extracellular. MAR04416 (EC 3.2.1.22, 3.2.1.23), encoded by GLA or GLB1 or RPL36A. PMID 3569296. KEGG R01104; MetaNetX MNXR100115.
- glucose + UDP-galactose -> H+ + lactose + UDP in the Golgi apparatus. MAR07674 (EC 2.4.1.22), encoded by B4GALT1 or B4GALT2 or LALBA. KEGG R00503; MetaNetX MNXR105080.
- ATP + D-tagatose -> ADP + D-tagatose-6-phosphate + H+ in the cytosol. MAR08761 (EC 2.7.1.3), encoded by KHK. KEGG R02927; MetaNetX MNXR100938.
- CDP + H+ + tagatose-1,6-bisphosphate <-> CTP + D-tagatose-6-phosphate in the cytosol. MAR04774 (EC 2.7.1.11), encoded by PFKP or PFKL or PFKM. PMID 131802, 1810251, 193556, 2987258, 6091737. KEGG R03237; MetaNetX MNXR105355, MNXR108039.
- D-tagatose-6-phosphate + ITP <-> H+ + IDP + tagatose-1,6-bisphosphate in the cytosol. MAR04775 (EC 2.7.1.11), encoded by PFKP or PFKL or PFKM. PMID 131802, 1810251. KEGG R03239; MetaNetX MNXR105356, MNXR108041.
- D-tagatose-6-phosphate <-> DHAP + glyceraldehyde in the cytosol. MAR08762 (EC 4.1.2.13), encoded by ALDOC or ALDOB or ALDOA or LOC112694756. MetaNetX MNXR99466.
- D-Tagatose 1-Phosphate <-> DHAP + glyceraldehyde in the cytosol. D-Tagatose 1-Phosphate D-Glyceraldehyde-3-Phosphate-Lyase (EC 4.1.2.13), encoded by ALDOB. PMID 2996495, 6284103, 6298387. MetaNetX MNXR99463.
- H2O + lactose -> galactose + glucose in the lysosome. MAR08764 (EC 3.2.1.108), encoded by LCT. KEGG R06114; MetaNetX MNXR101000. Closed in the default model.
- galactose + H+ + NADPH <-> galactitol + NADP+ in the cytosol. MAR08766 (EC 1.1.1.21), encoded by AKR1B1 or AKR1B10. KEGG R01095; MetaNetX MNXR100012.
- ATP + D-tagatose -> ADP + H+ + D-Tagatose 1-Phosphate in the cytosol. Ketohexokinase (D-Tagatose) (EC 2.7.1.3), encoded by KHK. PMID 2996495, 6284103, 6298387. MetaNetX MNXR100938.

Subsystem: Galactose metabolism